One subsystem of Lactobacillus amylophilus DSM 20533 = JCM 1125 (Tjmoutinho/Lactobacillus), a genome-scale metabolic model of Amylolactobacillus amylophilus DSM 20533 = JCM 1125: 5 reactions and 7 genes.
The model file names no subsystems; reactions are grouped by the subsystem or pathway that their identifiers have in BiGG, VMH, KEGG or MetaCyc, so a group may be only a fragment of its pathway.

1. maltose glucohydrolase, EC 3.2.1.20
   H2O + Maltose → 2 D-Glucose  (cytosol)
   Genes: (1423721_._3_._peg_._1416 or 1423721_._3_._peg_._1417) or 1423721_._3_._peg_._1904

2. alpha,alpha-Trehalose:orthophosphate beta-D-glucosyltransferase, EC 2.4.1.64
   Phosphate + TRHL ⇌ D-Glucose + beta-D-Glucose 1-phosphate  (cytosol)
   Genes: 1423721_._3_._peg_._1418 or 1423721_._3_._peg_._1419

3. Maltose:phosphate 1-beta-D-glucosyltransferase, EC 2.4.1.8
   Phosphate + Maltose ⇌ D-Glucose + beta-D-Glucose 1-phosphate  (cytosol)
   Genes: 1423721_._3_._peg_._1418 or 1423721_._3_._peg_._1419

4. beta-D-Glucose 1-phosphate 1,6-phosphomutase, EC 5.4.2.6
   beta-D-Glucose 1-phosphate ⇌ beta-D-Glucose 6-phosphate  (cytosol)
   Genes: 1423721_._3_._peg_._1422 or 1423721_._3_._peg_._1422

5. 3-phospho-D-glyceroyl-phosphate:alpha-D-glucose-1-phosphate 6-phosphotransferase, EC 2.7.1.106
   H+ + Glucose-1-phosphate + 1,3-Bisphospho-D-glycerate ⇌ 3-Phosphoglycerate + alpha-D-glucose-1,6-biphosphate  (cytosol)
   Genes: 1423721_._3_._peg_._410

Genes: 1423721_._3_._peg_._1416, 1423721_._3_._peg_._1417, 1423721_._3_._peg_._1904, 1423721_._3_._peg_._1418, 1423721_._3_._peg_._1419, 1423721_._3_._peg_._410, 1423721_._3_._peg_._1422

Subsystem: Starch and sucrose metabolism